# Microbial metabolism in diverse environments - Nocardioides dongxiaopingii (part 2 of 2)
KEGG pathway noo01120
Organism: Nocardioides dongxiaopingii (Prokaryotes > Bacteria > Actinomycetota > Nocardioides)
Derived from the reference map by orthology, which does not show that the pathway is active here.

## Further reactions
Succinate semialdehyde <=> Succinate. Succinate semialdehyde + NADP+ + H2O <=> Succinate + NADPH + H+ (R00714, EC 1.2.1.16, 1.2.1.79). Catalysed by succinate-semialdehyde dehydrogenase / glutarate-semialdehyde dehydrogenase: FE634_06465, FE634_16630, FE634_20600.
(S)-3-Hydroxybutanoyl-CoA <=> Acetoacetyl-CoA. (S)-3-Hydroxybutanoyl-CoA + NADP+ <=> Acetoacetyl-CoA + NADPH + H+ (R01976, EC 1.1.1.157). Catalysed by 3-hydroxybutyryl-CoA dehydrogenase: FE634_09245, FE634_18645.
Oxaloacetate <=> Phosphoenolpyruvate. GTP + Oxaloacetate <=> GDP + Phosphoenolpyruvate + CO2 (R00431, EC 4.1.1.32). Catalysed by phosphoenolpyruvate carboxykinase (GTP): FE634_00590, FE634_00595.
Oxaloacetate <=> Phosphoenolpyruvate. ITP + Oxaloacetate <=> IDP + Phosphoenolpyruvate + CO2 (R00726, EC 4.1.1.32). Catalysed by phosphoenolpyruvate carboxykinase (GTP): FE634_00590, FE634_00595.
L-Glutamate <=> L-Glutamine. 2 L-Glutamate + NADP+ <=> L-Glutamine + 2-Oxoglutarate + NADPH + H+ (R00114, EC 1.4.1.13). Catalysed by glutamate synthase (NADPH) large chain: gltB; glutamate synthase (NADPH) small chain: FE634_08630.
L-Glutamate <=> 2-Oxoglutarate. L-Glutamate + NAD+ + H2O <=> 2-Oxoglutarate + Ammonia + NADH + H+ (R00243, EC 1.4.1.2). Catalysed by glutamate dehydrogenase: FE634_04505.
2-Oxoglutarate <=> Succinyl-CoA. 2-Oxoglutarate + CoA + NAD+ <=> Succinyl-CoA + CO2 + NADH + H+ (R08549, EC 1.2.1.105). Catalysed by dihydrolipoyl dehydrogenase: lpdA; multifunctional 2-oxoglutarate metabolism enzyme: FE634_09035.
4-Aminobutanoate <=> Succinate semialdehyde. 4-Aminobutanoate + 2-Oxoglutarate <=> Succinate semialdehyde + L-Glutamate (R01648, EC 2.6.1.19). Catalysed by 4-aminobutyrate aminotransferase / (S)-3-amino-2-methylpropionate transaminase / 5-aminovalerate transaminase: gabT.
L-Glutamate <=> L-Glutamyl-tRNA(Glu). tRNA(Glu) + L-Glutamate + ATP <=> L-Glutamyl-tRNA(Glu) + Diphosphate + AMP (R05578, EC 6.1.1.17). Catalysed by glutamyl-tRNA synthetase: FE634_14985.
L-Glutamyl-tRNA(Glu) <=> (S)-4-Amino-5-oxopentanoate. L-Glutamyl-tRNA(Glu) + NADPH + H+ <=> (S)-4-Amino-5-oxopentanoate + tRNA(Glu) + NADP+ (R04109, EC 1.2.1.70). Catalysed by glutamyl-tRNA reductase: FE634_03580.
(S)-4-Amino-5-oxopentanoate <=> 5-Aminolevulinate. 5-Aminolevulinate <=> (S)-4-Amino-5-oxopentanoate (R02272, EC 5.4.3.8). Catalysed by glutamate-1-semialdehyde 2,1-aminomutase: hemL (FE634_03605).
5-Aminolevulinate <=> Porphobilinogen. 2 5-Aminolevulinate <=> Porphobilinogen + 2 H2O (R00036, EC 4.2.1.24). Catalysed by porphobilinogen synthase: hemB (FE634_03595).
Porphobilinogen <=> Hydroxymethylbilane. 4 Porphobilinogen + H2O <=> Hydroxymethylbilane + 4 Ammonia (R00084, EC 2.5.1.61). Catalysed by hydroxymethylbilane synthase: hemC (FE634_03585).
Hydroxymethylbilane <=> Uroporphyrinogen III. Hydroxymethylbilane <=> Uroporphyrinogen III + H2O (R03165, EC 4.2.1.75). Catalysed by uroporphyrinogen-III synthase: FE634_01985; uroporphyrinogen III methyltransferase / synthase: FE634_03590.
Uroporphyrinogen III <=> Precorrin 2. 2 S-Adenosyl-L-methionine + Uroporphyrinogen III <=> 2 S-Adenosyl-L-homocysteine + Precorrin 2 (R03194, EC 2.1.1.107). Catalysed by uroporphyrin-III C-methyltransferase / precorrin-2 dehydrogenase / sirohydrochlorin ferrochelatase: cobA (FE634_10190); uroporphyrinogen III methyltransferase / synthase: FE634_03590.
Precorrin 2 <=> Sirohydrochlorin. Precorrin 2 + NAD+ <=> Sirohydrochlorin + NADH + H+ (R03947, EC 1.3.1.76). Catalysed by uroporphyrin-III C-methyltransferase / precorrin-2 dehydrogenase / sirohydrochlorin ferrochelatase: cobA.
3-Phospho-D-glycerate <=> 3-Phosphonooxypyruvate. 3-Phospho-D-glycerate + NAD+ <=> 3-Phosphonooxypyruvate + NADH + H+ (R01513, EC 1.1.1.95). Catalysed by D-3-phosphoglycerate dehydrogenase / 2-oxoglutarate reductase: FE634_15160, serA (FE634_17445).
D-Fructose 6-phosphate <=> D-Erythrose 4-phosphate. D-Fructose 6-phosphate + Orthophosphate <=> Acetyl phosphate + D-Erythrose 4-phosphate + H2O (R00761, EC 4.1.2.22). Catalysed by xylulose-5-phosphate/fructose-6-phosphate phosphoketolase: FE634_00910.
D-Fructose 6-phosphate <=> D-Fructose 1,6-bisphosphate. Diphosphate + D-Fructose 6-phosphate <=> Orthophosphate + D-Fructose 1,6-bisphosphate (R00764, EC 2.7.1.90). Catalysed by ATP-dependent phosphofructokinase / diphosphate-dependent phosphofructokinase: FE634_13780.
D-Ribose 5-phosphate <=> 5-Phospho-alpha-D-ribose 1-diphosphate. ATP + D-Ribose 5-phosphate <=> AMP + 5-Phospho-alpha-D-ribose 1-diphosphate (R01049, EC 2.7.6.1). Catalysed by ribose-phosphate pyrophosphokinase: FE634_04945, FE634_15425.
L-Serine <=> 5,10-Methylenetetrahydromethanopterin. L-Serine + 5,6,7,8-Tetrahydromethanopterin <=> 5,10-Methylenetetrahydromethanopterin + Glycine + H2O (R09099, EC 2.1.2.1). Catalysed by glycine hydroxymethyltransferase: FE634_12730.
2-Phospho-D-glycerate <=> 3-Phospho-D-glycerate (R01518, EC 5.4.2.11). Catalysed by 2,3-bisphosphoglycerate-dependent phosphoglycerate mutase: FE634_17820; 2,3-bisphosphoglycerate-dependent phosphoglycerate mutase: FE634_00970, FE634_21305.
alpha-D-Glucose 6-phosphate <=> beta-D-Fructose 6-phosphate (R02740, EC 5.3.1.9). Catalysed by glucose-6-phosphate isomerase: FE634_09830.
Homogentisate <=> 4-Maleylacetoacetate. Homogentisate + Oxygen <=> 4-Maleylacetoacetate (R02519, EC 1.13.11.5). Catalysed by homogentisate 1,2-dioxygenase: FE634_20795.
Maleylpyruvate <=> 3-Fumarylpyruvate (R03868, EC 5.2.1.4). Catalysed by maleylpyruvate isomerase: FE634_09740.
Formate <=> CO2. Formate + NAD+ <=> H+ + CO2 + NADH (R00519, EC 1.17.1.9). Catalysed by formate dehydrogenase subunit gamma: FE634_13205.
Formaldehyde <=> Formate. Formaldehyde + NAD+ + H2O <=> Formate + NADH + H+ (R00604, EC 1.2.1.46). Catalysed by glutathione-independent formaldehyde dehydrogenase: fdhA (FE634_01995).
D-Gluconic acid <=> 6-Phospho-D-gluconate. ATP + D-Gluconic acid <=> ADP + 6-Phospho-D-gluconate (R01737, EC 2.7.1.12). Catalysed by gluconokinase: FE634_03115.
2-Dehydro-3-deoxy-D-gluconate <=> (4S)-4,6-Dihydroxy-2,5-dioxohexanoate. 2-Dehydro-3-deoxy-D-gluconate + NAD+ <=> (4S)-4,6-Dihydroxy-2,5-dioxohexanoate + NADH + H+ (R01542, EC 1.1.1.127). Catalysed by 2-dehydro-3-deoxy-D-gluconate 5-dehydrogenase: kduD (FE634_02850).
L-Aspartate 4-semialdehyde <=> (2S,4S)-4-Hydroxy-2,3,4,5-tetrahydrodipicolinate. L-Aspartate 4-semialdehyde + Pyruvate <=> (2S,4S)-4-Hydroxy-2,3,4,5-tetrahydrodipicolinate + H2O (R10147, EC 4.3.3.7). Catalysed by 4-hydroxy-tetrahydrodipicolinate synthase: dapA (FE634_12935).
Pimeloyl-CoA <=> 6-Carboxyhex-2-enoyl-CoA. Pimeloyl-CoA + NAD+ <=> 6-Carboxyhex-2-enoyl-CoA + NADH + H+ (R05311, EC 1.3.1.62). Catalysed by pimeloyl-CoA dehydrogenase large subunit: FE634_06165; pimeloyl-CoA dehydrogenase small subunit: FE634_06160.
3-Hydroxypimeloyl-CoA <=> 3-Oxopimeloyl-CoA. 3-Hydroxypimeloyl-CoA + NAD+ <=> 3-Oxopimeloyl-CoA + NADH + H+ (R05305, EC 1.1.1.35). Catalysed by 3-hydroxyacyl-CoA dehydrogenase / enoyl-CoA hydratase / 3-hydroxybutyryl-CoA epimerase: FE634_20455.
Xanthine <=> Urate. Xanthine + NAD+ + H2O <=> Urate + NADH + H+ (R02103, EC 1.17.1.4). Catalysed by xanthine dehydrogenase YagR molybdenum-binding subunit: FE634_04160; xanthine dehydrogenase YagS FAD-binding subunit: FE634_04165; xanthine dehydrogenase YagT iron-sulfur-binding subunit: FE634_04170.
Ammonia <=> L-Glutamine. ATP + L-Glutamate + Ammonia <=> ADP + Orthophosphate + L-Glutamine (R00253, EC 6.3.1.2). Catalysed by glutamine synthetase: FE634_10140, glnA (FE634_13065), FE634_13270, FE634_13295.
Acrylic acid <=> Acrylamide. Acrylic acid + Ammonia <=> Acrylamide + H2O (R05551, EC 3.5.1.4). Catalysed by amidase: FE634_08145, FE634_15025, FE634_17020.
3'-Phosphoadenylyl sulfate <=> Adenylyl sulfate. 3'-Phosphoadenylyl sulfate + H2O <=> Adenylyl sulfate + Orthophosphate (R00508, EC 3.1.3.7). Catalysed by 3'(2'), 5'-bisphosphate nucleotidase: FE634_15315.
O-Succinyl-L-homoserine + Hydrogen sulfide <=> L-Homocysteine + Succinate (R01288, EC 2.5.1.48). Catalysed by cystathionine gamma-synthase: FE634_05865, FE634_14915.
Thiosulfate <=> Sulfite. Thiosulfate + Cyanide ion <=> Sulfite + Thiocyanate (R01931, EC 2.8.1.1). Catalysed by thiosulfate/3-mercaptopyruvate sulfurtransferase: FE634_16225, FE634_18185.
D-Glucose 1-phosphate <=> UDP-glucose. UTP + D-Glucose 1-phosphate <=> Diphosphate + UDP-glucose (R00289, EC 2.7.7.9). Catalysed by UTP--glucose-1-phosphate uridylyltransferase: FE634_16505.
UDP-glucose <=> UDP-glucuronate. UDP-glucose + H2O + 2 NAD+ <=> UDP-glucuronate + 2 NADH + 2 H+ (R00286, EC 1.1.1.22). Catalysed by UDPglucose 6-dehydrogenase: FE634_20520.
O-Phospho-L-serine <=> L-Serine. O-Phospho-L-serine + H2O <=> L-Serine + Orthophosphate (R00582, EC 3.1.3.3). Catalysed by phosphoserine phosphatase: serB (FE634_10060).
Ethanol <=> Acetaldehyde. Ethanol + NADP+ <=> Acetaldehyde + NADPH + H+ (R00746, EC 1.1.1.2). Catalysed by alcohol dehydrogenase (NADP+): FE634_02565.
D-Fructose 1-phosphate <=> Glycerone phosphate. D-Fructose 1-phosphate <=> Glycerone phosphate + D-Glyceraldehyde (R02568, EC 4.1.2.13). Catalysed by fructose-bisphosphate aldolase, class II: fbaA.
alpha-D-Glucose <=> beta-D-Glucose (R01602, EC 5.1.3.3). Catalysed by aldose 1-epimerase: FE634_02415, FE634_11850.
beta-D-Glucose <=> beta-D-Glucose 6-phosphate. ATP + beta-D-Glucose <=> ADP + beta-D-Glucose 6-phosphate (R01600, EC 2.7.1.2). Catalysed by glucokinase: FE634_13835, FE634_13840.
beta-D-Glucose <=> beta-D-Glucose 6-phosphate. Polyphosphate + beta-D-Glucose <=> Polyphosphate + beta-D-Glucose 6-phosphate (R02187, EC 2.7.1.63). Catalysed by polyphosphate glucokinase: FE634_02740.
alpha-D-Glucose <=> alpha-D-Glucose 6-phosphate. ATP + alpha-D-Glucose <=> ADP + alpha-D-Glucose 6-phosphate (R01786, EC 2.7.1.2). Catalysed by glucokinase: FE634_13835, FE634_13840.
alpha-D-Glucose <=> alpha-D-Glucose 6-phosphate. Polyphosphate + alpha-D-Glucose <=> Polyphosphate + alpha-D-Glucose 6-phosphate (R02189, EC 2.7.1.63). Catalysed by polyphosphate glucokinase: FE634_02740.
D-Glucose 1-phosphate <=> alpha-D-Glucose 6-phosphate (R00959, EC 5.4.2.2). Catalysed by phosphoglucomutase: FE634_19880.
Butanoyl-CoA <=> Crotonoyl-CoA. Butanoyl-CoA + NADP+ <=> Crotonoyl-CoA + NADPH + H+ (R09738, EC 1.3.1.86). Catalysed by crotonyl-CoA reductase: ccrA (FE634_09285).
myo-Inositol <=> 2,4,6/3,5-Pentahydroxycyclohexanone. myo-Inositol + NAD+ <=> 2,4,6/3,5-Pentahydroxycyclohexanone + NADH + H+ (R01183, EC 1.1.1.18). Catalysed by myo-inositol 2-dehydrogenase / D-chiro-inositol 1-dehydrogenase: FE634_18555, FE634_18560, FE634_21315.
2,4,6/3,5-Pentahydroxycyclohexanone <=> 3D-3,5/4-Trihydroxycyclohexane-1,2-dione. 2,4,6/3,5-Pentahydroxycyclohexanone <=> 3D-3,5/4-Trihydroxycyclohexane-1,2-dione + H2O (R02782, EC 4.2.1.44). Catalysed by inosose dehydratase: FE634_22070.
3D-3,5/4-Trihydroxycyclohexane-1,2-dione <=> 5-Deoxy-D-glucuronate. 3D-3,5/4-Trihydroxycyclohexane-1,2-dione + H2O <=> 5-Deoxy-D-glucuronate (R08603, EC 3.7.1.22). Catalysed by 3D-(3,5/4)-trihydroxycyclohexane-1,2-dione acylhydrolase (decyclizing): iolD (FE634_18590).
5-Deoxy-D-glucuronate <=> 2-Deoxy-5-keto-D-gluconic acid (R08503, EC 5.3.1.30). Catalysed by 5-deoxy-glucuronate isomerase: iolB (FE634_18595).
2-Deoxy-5-keto-D-gluconic acid <=> 2-Deoxy-5-keto-D-gluconic acid 6-phosphate. 2-Deoxy-5-keto-D-gluconic acid + ATP <=> 2-Deoxy-5-keto-D-gluconic acid 6-phosphate + ADP (R05661, EC 2.7.1.92). Catalysed by 5-dehydro-2-deoxygluconokinase: iolC (FE634_22065).
Benzoyl phosphate <=> Benzoate. Benzoyl phosphate + H2O <=> Benzoate + Orthophosphate (R01421, EC 3.6.1.7). Catalysed by acylphosphatase: FE634_19225.
Cholesterol <=> Cholest-4-en-3-one. Cholesterol + Oxygen <=> Cholest-4-en-3-one + Hydrogen peroxide (R01459, EC 1.1.3.6). Catalysed by cholesterol oxidase: FE634_06470.
Pyridoxine <=> Pyridoxal. Pyridoxine + NADP+ <=> Pyridoxal + NADPH + H+ (R01708, EC 1.1.1.65). Catalysed by pyridoxine 4-dehydrogenase: FE634_17505.
Pyridoxamine <=> Pyridoxal. Pyridoxamine + H2O + Oxygen <=> Pyridoxal + Ammonia + Hydrogen peroxide (R01710, EC 1.4.3.5). Catalysed by pyridoxamine 5'-phosphate oxidase: pdxH (FE634_16780).
Pyridoxine <=> Pyridoxal. Pyridoxine + Oxygen <=> Pyridoxal + Hydrogen peroxide (R01711, EC 1.4.3.5). Catalysed by pyridoxamine 5'-phosphate oxidase: pdxH.
L-Homoserine <=> O-Phospho-L-homoserine. ATP + L-Homoserine <=> ADP + O-Phospho-L-homoserine (R01771, EC 2.7.1.39). Catalysed by homoserine kinase: FE634_09075; homoserine kinase type II: FE634_10635.
O-Phospho-L-homoserine <=> L-Threonine. O-Phospho-L-homoserine + H2O <=> L-Threonine + Orthophosphate (R01466, EC 4.2.3.1). Catalysed by threonine synthase: FE634_09070, FE634_17655.
L-Threonine <=> Glycine. L-Threonine <=> Glycine + Acetaldehyde (R00751, EC 4.1.2.48). Catalysed by threonine aldolase: FE634_13755.
L-Homoserine <=> L-Aspartate 4-semialdehyde. L-Homoserine + NAD+ <=> L-Aspartate 4-semialdehyde + NADH + H+ (R01773, EC 1.1.1.3). Catalysed by homoserine dehydrogenase: FE634_09065.
L-Homoserine <=> L-Aspartate 4-semialdehyde. L-Homoserine + NADP+ <=> L-Aspartate 4-semialdehyde + NADPH + H+ (R01775, EC 1.1.1.3). Catalysed by homoserine dehydrogenase: FE634_09065.
L-Homoserine <=> O-Succinyl-L-homoserine. Succinyl-CoA + L-Homoserine <=> CoA + O-Succinyl-L-homoserine (R01777, EC 2.3.1.46). Catalysed by homoserine O-acetyltransferase/O-succinyltransferase: FE634_00315.
L-Rhamnose <=> L-Rhamnulose (R02437, EC 5.3.1.14). Catalysed by L-rhamnose isomerase / sugar isomerase: rhaI (FE634_03070).
L-Rhamnulose <=> L-Rhamnulose 1-phosphate. ATP + L-Rhamnulose <=> ADP + L-Rhamnulose 1-phosphate (R03014, EC 2.7.1.5). Catalysed by rhamnulokinase: FE634_03080.
N-Succinyl-LL-2,6-diaminoheptanedioate <=> LL-2,6-Diaminoheptanedioate. N-Succinyl-LL-2,6-diaminoheptanedioate + H2O <=> Succinate + LL-2,6-Diaminoheptanedioate (R02734, EC 3.5.1.18). Catalysed by succinyl-diaminopimelate desuccinylase: FE634_04385.
LL-2,6-Diaminoheptanedioate <=> meso-2,6-Diaminoheptanedioate (R02735, EC 5.1.1.7). Catalysed by diaminopimelate epimerase: FE634_15965.
meso-2,6-Diaminoheptanedioate <=> L-Lysine. meso-2,6-Diaminoheptanedioate <=> L-Lysine + CO2 (R00451, EC 4.1.1.20). Catalysed by diaminopimelate decarboxylase: lysA (FE634_09060).
D-Fructose <=> D-Fructose 1-phosphate. Protein N(pi)-phospho-L-histidine + D-Fructose <=> Protein histidine + D-Fructose 1-phosphate (R03232, EC 2.7.1.202). Catalysed by fructose PTS system EIIBC or EIIC component: FE634_14240.
D-Allose 6-phosphate <=> D-Allulose 6-phosphate (R09030, EC 5.3.1.6). Catalysed by ribose 5-phosphate isomerase B: FE634_05220.
3-Hydroxy-3-(4-methylpent-3-en-1-yl)glutaryl-CoA <=> 7-Methyl-3-oxo-6-octenoyl-CoA. 3-Hydroxy-3-(4-methylpent-3-en-1-yl)glutaryl-CoA <=> 7-Methyl-3-oxo-6-octenoyl-CoA + Acetate (R08090, EC 4.1.3.4). Catalysed by hydroxymethylglutaryl-CoA lyase: FE634_00335.
(2E)-5-Methylhexa-2,4-dienoyl-CoA <=> 3-Hydroxy-5-methylhex-4-enoyl-CoA. (2E)-5-Methylhexa-2,4-dienoyl-CoA + H2O <=> 3-Hydroxy-5-methylhex-4-enoyl-CoA (R08093, EC 4.2.1.17). Catalysed by enoyl-CoA hydratase: FE634_07740, FE634_09380; 3-hydroxyacyl-CoA dehydrogenase / enoyl-CoA hydratase / 3-hydroxybutyryl-CoA epimerase: FE634_20455.
3-Hydroxy-5-methylhex-4-enoyl-CoA <=> 5-Methyl-3-oxo-4-hexenoyl-CoA. 3-Hydroxy-5-methylhex-4-enoyl-CoA + NAD+ <=> 5-Methyl-3-oxo-4-hexenoyl-CoA + NADH + H+ (R08094, EC 1.1.1.35). Catalysed by 3-hydroxyacyl-CoA dehydrogenase / enoyl-CoA hydratase / 3-hydroxybutyryl-CoA epimerase: FE634_20455.
O-Phospho-L-serine <=> 3-Phosphonooxypyruvate. O-Phospho-L-serine + 2-Oxoglutarate <=> 3-Phosphonooxypyruvate + L-Glutamate (R04173, EC 2.6.1.52). Catalysed by phosphoserine aminotransferase: FE634_16805.
2,3,4,5-Tetrahydrodipicolinate <=> (2S,4S)-4-Hydroxy-2,3,4,5-tetrahydrodipicolinate. 2,3,4,5-Tetrahydrodipicolinate + NAD+ + H2O <=> (2S,4S)-4-Hydroxy-2,3,4,5-tetrahydrodipicolinate + NADH + H+ (R04198, EC 1.17.1.8). Catalysed by 4-hydroxy-tetrahydrodipicolinate reductase: FE634_14115.
2,3,4,5-Tetrahydrodipicolinate <=> (2S,4S)-4-Hydroxy-2,3,4,5-tetrahydrodipicolinate. 2,3,4,5-Tetrahydrodipicolinate + NADP+ + H2O <=> (2S,4S)-4-Hydroxy-2,3,4,5-tetrahydrodipicolinate + NADPH + H+ (R04199, EC 1.17.1.8). Catalysed by 4-hydroxy-tetrahydrodipicolinate reductase: FE634_14115.
Protoanemonin <=> cis-Acetylacrylate. Protoanemonin + H2O <=> cis-Acetylacrylate (R05510, EC 3.1.1.45). Catalysed by carboxymethylenebutenolidase: FE634_07515, FE634_19590.
2,3,4,5-Tetrahydrodipicolinate <=> N-Succinyl-2-L-amino-6-oxoheptanedioate. Succinyl-CoA + 2,3,4,5-Tetrahydrodipicolinate + H2O <=> CoA + N-Succinyl-2-L-amino-6-oxoheptanedioate (R04365, EC 2.3.1.117). Catalysed by 2,3,4,5-tetrahydropyridine-2,6-dicarboxylate N-succinyltransferase: dapD (FE634_04345).
N-Succinyl-LL-2,6-diaminoheptanedioate <=> N-Succinyl-2-L-amino-6-oxoheptanedioate. N-Succinyl-LL-2,6-diaminoheptanedioate + 2-Oxoglutarate <=> N-Succinyl-2-L-amino-6-oxoheptanedioate + L-Glutamate (R04475, EC 2.6.1.17). Catalysed by acetylornithine/N-succinyldiaminopimelate aminotransferase: FE634_11745; N-succinyldiaminopimelate aminotransferase: FE634_19325.
cis-4-Carboxymethylenebut-2-en-4-olide <=> 2-Maleylacetate. cis-4-Carboxymethylenebut-2-en-4-olide + H2O <=> 2-Maleylacetate (R03893, EC 3.1.1.45). Catalysed by carboxymethylenebutenolidase: FE634_07515, FE634_19590.
1,2-Dichloroethane <=> 2-Chloroethanol. 1,2-Dichloroethane + H2O <=> 2-Chloroethanol + Hydrochloric acid (R05284, EC 3.8.1.5). Catalysed by haloalkane dehalogenase: FE634_03485.
Chloroacetaldehyde <=> Chloroacetic acid. Chloroacetaldehyde + NAD+ + H2O <=> Chloroacetic acid + NADH + H+ (R05286, EC 1.2.1.3). Catalysed by aldehyde dehydrogenase (NAD+): FE634_06840.
trans-1,3-Dichloropropene <=> trans-3-Chloro-2-propene-1-ol. trans-1,3-Dichloropropene + H2O <=> trans-3-Chloro-2-propene-1-ol + Hydrochloric acid (R05367, EC 3.8.1.5). Catalysed by haloalkane dehalogenase: FE634_03485.
trans-3-Chloroallyl aldehyde <=> trans-3-Chloroacrylic acid. trans-3-Chloroallyl aldehyde + H2O <=> trans-3-Chloroacrylic acid + 2 H+ (R05237, EC 1.2.1.3). Catalysed by aldehyde dehydrogenase (NAD+): FE634_06840.
cis-1,3-Dichloropropene <=> cis-3-Chloro-2-propene-1-ol. cis-1,3-Dichloropropene + H2O <=> cis-3-Chloro-2-propene-1-ol + Hydrochloric acid (R05368, EC 3.8.1.5). Catalysed by haloalkane dehalogenase: FE634_03485.
cis-3-Chloroallyl aldehyde <=> cis-3-Chloroacrylic acid. cis-3-Chloroallyl aldehyde + H2O <=> cis-3-Chloroacrylic acid + 2 H+ (R05238, EC 1.2.1.3). Catalysed by aldehyde dehydrogenase (NAD+): FE634_06840.
1,3,4,6-Tetrachloro-1,4-cyclohexadiene <=> 2,4,5-Trichloro-2,5-cyclohexadiene-1-ol. 1,3,4,6-Tetrachloro-1,4-cyclohexadiene + H2O <=> 2,4,5-Trichloro-2,5-cyclohexadiene-1-ol + Hydrochloric acid (R05369, EC 3.8.1.5). Catalysed by haloalkane dehalogenase: FE634_03485.
2,4,5-Trichloro-2,5-cyclohexadiene-1-ol <=> 2,5-Dichloro-2,5-cyclohexadiene-1,4-diol. 2,4,5-Trichloro-2,5-cyclohexadiene-1-ol + H2O <=> 2,5-Dichloro-2,5-cyclohexadiene-1,4-diol + Hydrochloric acid (R05370, EC 3.8.1.5). Catalysed by haloalkane dehalogenase: FE634_03485.
Phenylacetaldehyde <=> Phenylacetic acid. Phenylacetaldehyde + NAD+ + H2O <=> Phenylacetic acid + NADH + H+ (R02536, EC 1.2.1.39). Catalysed by phenylacetaldehyde dehydrogenase: FE634_02875.
Phenylpropanoate <=> cis-3-(Carboxy-ethyl)-3,5-cyclo-hexadiene-1,2-diol. Phenylpropanoate + Oxygen + NADH + H+ <=> cis-3-(Carboxy-ethyl)-3,5-cyclo-hexadiene-1,2-diol + NAD+ (R06782, EC 1.14.12.19). Catalysed by 3-phenylpropionate/trans-cinnamate dioxygenase ferredoxin component: FE634_09890.
cis-2-Chloro-4-carboxymethylenebut-2-en-1,4-olide <=> 2-Chloromaleylacetate. cis-2-Chloro-4-carboxymethylenebut-2-en-1,4-olide + H2O <=> 2-Chloromaleylacetate (R05511, EC 3.1.1.45). Catalysed by carboxymethylenebutenolidase: FE634_07515, FE634_19590.
trans-4-Carboxymethylenebut-2-en-4-olide <=> 2-Maleylacetate. trans-4-Carboxymethylenebut-2-en-4-olide + H2O <=> 2-Maleylacetate (R06838, EC 3.1.1.45). Catalysed by carboxymethylenebutenolidase: FE634_07515, FE634_19590.
2,5-Dichloro-carboxymethylenebut-2-en-4-olide <=> 2,5-Dichloro-4-oxohex-2-enedioate. 2,5-Dichloro-carboxymethylenebut-2-en-4-olide + H2O <=> 2,5-Dichloro-4-oxohex-2-enedioate (R06835, EC 3.1.1.45). Catalysed by carboxymethylenebutenolidase: FE634_07515, FE634_19590.
2-Phenylacetamide <=> Phenylacetic acid. 2-Phenylacetamide + H2O <=> Phenylacetic acid + Ammonia (R02540, EC 3.5.1.4). Catalysed by amidase: FE634_08145, FE634_15025, FE634_17020.
beta-1,2,3,4,5,6-Hexachlorocyclohexane <=> beta-2,3,4,5,6-Pentachlorocyclohexanol. beta-1,2,3,4,5,6-Hexachlorocyclohexane + H2O <=> beta-2,3,4,5,6-Pentachlorocyclohexanol + Hydrochloric acid (R07669, EC 3.8.1.5). Catalysed by haloalkane dehalogenase: FE634_03485.
beta-2,3,4,5,6-Pentachlorocyclohexanol <=> beta-2,3,5,6-Tetrachloro-1,4-cyclohexanediol. beta-2,3,4,5,6-Pentachlorocyclohexanol + H2O <=> beta-2,3,5,6-Tetrachloro-1,4-cyclohexanediol + Hydrochloric acid (R07670, EC 3.8.1.5). Catalysed by haloalkane dehalogenase: FE634_03485.
Thiobenzamide <=> Thiobenzamide S-oxide. Thiobenzamide + Oxygen + NADPH + H+ <=> Thiobenzamide S-oxide + NADP+ + H2O (R07836, EC 1.14.13.-). Catalysed by monooxygenase: FE634_20490.
Thiobenzamide S-oxide <=> Thiobenzamide S,S-dioxide. Thiobenzamide S-oxide + NADPH + H+ + Oxygen <=> Thiobenzamide S,S-dioxide + NADP+ + H2O (R07837, EC 1.14.13.-). Catalysed by monooxygenase: FE634_20490.
Benzamide <=> Benzoate. Benzamide + H2O <=> Benzoate + Ammonia (R05590, EC 3.5.1.4). Catalysed by amidase: FE634_08145, FE634_15025, FE634_17020.
Trinitrotoluene <=> 4-Hydroxylamino-2,6-dinitrotoluene. Trinitrotoluene + 2 NADPH + 2 H+ <=> 4-Hydroxylamino-2,6-dinitrotoluene + 2 NADP+ + H2O (R08014, EC 1.-.-.-). Catalysed by N-ethylmaleimide reductase: FE634_00680.
Trinitrotoluene <=> 4-Hydroxylamino-2,6-dinitrotoluene. Trinitrotoluene + 2 NADH + 2 H+ <=> 4-Hydroxylamino-2,6-dinitrotoluene + 2 NAD+ + H2O (R08017, EC 1.-.-.-). Catalysed by N-ethylmaleimide reductase: FE634_00680.
Trinitrotoluene <=> 2-Hydroxylamino-4,6-dinitrotoluene. Trinitrotoluene + 2 NADH + 2 H+ <=> 2-Hydroxylamino-4,6-dinitrotoluene + 2 NAD+ + H2O (R08042, EC 1.-.-.-). Catalysed by N-ethylmaleimide reductase: FE634_00680.
5-Fluoromuconolactone <=> 2-Maleylacetate. 5-Fluoromuconolactone + H2O <=> 2-Maleylacetate + Hydrofluoric acid (R08120, EC 3.1.1.45). Catalysed by carboxymethylenebutenolidase: FE634_07515, FE634_19590.
4-Fluoromuconolactone <=> 2-Maleylacetate. 4-Fluoromuconolactone + H2O <=> 2-Maleylacetate + Hydrofluoric acid (R08121, EC 3.1.1.45). Catalysed by carboxymethylenebutenolidase: FE634_07515, FE634_19590.
2,3,5-Trichlorodienelactone <=> 2,3,5-Trichloromaleylacetate. 2,3,5-Trichlorodienelactone + H2O <=> 2,3,5-Trichloromaleylacetate (R09136, EC 3.1.1.45). Catalysed by carboxymethylenebutenolidase: FE634_07515, FE634_19590.
3-Chloro-2-methyldienelactone <=> 3-Chloro-2-methylmaleylacetate. 3-Chloro-2-methyldienelactone + H2O <=> 3-Chloro-2-methylmaleylacetate (R09220, EC 3.1.1.45). Catalysed by carboxymethylenebutenolidase: FE634_07515, FE634_19590.
2-Chloro-5-methyl-cis-dienelactone <=> 2-Chloro-5-methylmaleylacetate. 2-Chloro-5-methyl-cis-dienelactone + H2O <=> 2-Chloro-5-methylmaleylacetate (R09222, EC 3.1.1.45). Catalysed by carboxymethylenebutenolidase: FE634_07515, FE634_19590.
1D-chiro-Inositol <=> 1-Keto-D-chiro-inositol. 1D-chiro-Inositol + NAD+ <=> 1-Keto-D-chiro-inositol + NADH + H+ (R09951, EC 1.1.1.369). Catalysed by myo-inositol 2-dehydrogenase / D-chiro-inositol 1-dehydrogenase: FE634_18555, FE634_18560, FE634_21315.
Methanesulfonic acid <=> Sulfite. Methanesulfonic acid + Reduced FMN + Oxygen <=> FMN + Sulfite + H2O + Formaldehyde (R10206, EC 1.14.14.34, 1.14.14.5). Catalysed by FMN reductase: FE634_10180, FE634_15580; alkanesulfonate monooxygenase: FE634_01150, FE634_01155, FE634_15585.
(2E)-3-[(3aS,4S,5R,7aS)-5-Hydroxy-7a-methyl-1-oxooctahydro-1H-inden-4-yl]prop-2-enoyl-CoA <=> 3-[(3aS,4S,5R,7aS)-5-Hydroxy-7a-methyl-1-oxooctahydro-1H-inden-4-yl]-3-hydroxypropanoyl-CoA. (2E)-3-[(3aS,4S,5R,7aS)-5-Hydroxy-7a-methyl-1-oxooctahydro-1H-inden-4-yl]prop-2-enoyl-CoA + H2O <=> 3-[(3aS,4S,5R,7aS)-5-Hydroxy-7a-methyl-1-oxooctahydro-1H-inden-4-yl]-3-hydroxypropanoyl-CoA (R13477, EC 4.2.1.-). Catalysed by enoyl-CoA hydratase: FE634_06815.

## Other genes on the map
FE634_02795: CoA transferase [K01796; EC 5.1.99.4]
FE634_20510: CoA transferase [K01796; EC 5.1.99.4]
kduI (FE634_02845): 5-dehydro-4-deoxy-D-glucuronate isomerase [K01815; EC 5.3.1.17]

## Modules complete in this genome
Pentose phosphate pathway (Pentose phosphate cycle) (M00004)
Pentose phosphate pathway, oxidative phase, glucose-6P => ribulose-5P (M00006)
Pentose phosphate pathway, non-oxidative phase, fructose-6P => ribose-5P (M00007)
Entner-Doudoroff pathway, glucose-6P => glyceraldehyde-3P + pyruvate (M00008)
Phosphate acetyltransferase-acetate kinase pathway, acetyl-CoA => acetate (M00579)

## Related pathways
Glycolysis / Gluconeogenesis; Citrate cycle (TCA cycle); Pentose phosphate pathway; Fructose and mannose metabolism; Ascorbate and aldarate metabolism; Purine metabolism; Glycine, serine and threonine metabolism; Lysine biosynthesis; Lysine degradation; Tyrosine metabolism; Phenylalanine metabolism; Chlorocyclohexane and chlorobenzene degradation; Benzoate degradation; Fluorobenzoate degradation; Inositol phosphate metabolism; Pyruvate metabolism; Toluene degradation; Chloroalkane and chloroalkene degradation; Aminobenzoate degradation; Glyoxylate and dicarboxylate metabolism; Nitrotoluene degradation; Styrene degradation; Methane metabolism; Carbon fixation by Calvin cycle; Other carbon fixation pathways; Vitamin B6 metabolism; Nicotinate and nicotinamide metabolism; Limonene degradation; Pinene, camphor and geraniol degradation; Nitrogen metabolism; Sulfur metabolism; Caprolactam degradation
